One subsystem of Pseudomonas_E_qingdaonensis_S5_bc5__testmultiplegenomes.RAST.fbamodel (TheMEMOLab/SalmonMicrobialGenomeAtlas_SMGA), a genome-scale metabolic model of an organism or community that the file does not name: 7 reactions and 10 genes.
The model file names no subsystems; reactions are grouped by the subsystem or pathway that their identifiers have in BiGG, VMH, KEGG or MetaCyc, so a group may be only a fragment of its pathway.

1. D-Fructose 1-phosphate D-glyceraldehyde-3-phosphate-lyase, EC 4.1.2.13
   D-fructose-1-phosphate <=> Glycerone-phosphate + D-Glyceraldehyde  (cytosol_0)
   Genes: Pseudomonas_E_qingdaonensis_S5_bc5__testmultiplegenomes.RAST.CDS.5790 or Pseudomonas_E_qingdaonensis_S5_bc5__testmultiplegenomes.RAST.CDS.5791

2. ATP:D-fructose-1-phosphate 6-phosphotransferase, EC 2.7.1.56
   ATP + D-fructose-1-phosphate => ADP + H+ + D-fructose-1,6-bisphosphate  (cytosol_0)
   Genes: Pseudomonas_E_qingdaonensis_S5_bc5__testmultiplegenomes.RAST.CDS.6321

3. D-sorbitol-6-phosphate:NAD 2-oxidoreductase, EC 1.1.1.140
   NAD + Sorbitol 6-phosphate <=> NADH + H+ + D-fructose-6-phosphate  (cytosol_0)
   Genes: Pseudomonas_E_qingdaonensis_S5_bc5__testmultiplegenomes.RAST.CDS.56

4. D-Mannose 6-phosphate 1,6-phosphomutase, EC 5.4.2.8
   D-mannose-6-phosphate <=> D-Mannose1-phosphate  (cytosol_0)
   Genes: Pseudomonas_E_qingdaonensis_S5_bc5__testmultiplegenomes.RAST.CDS.5043 or Pseudomonas_E_qingdaonensis_S5_bc5__testmultiplegenomes.RAST.CDS.5044

5. GTP:alpha-D-mannose-1-phosphate guanylyltransferase, EC 2.7.7.13
   GTP + D-Mannose1-phosphate => PPi + GDP-mannose  (cytosol_0)
   Genes: Pseudomonas_E_qingdaonensis_S5_bc5__testmultiplegenomes.RAST.CDS.4081 or Pseudomonas_E_qingdaonensis_S5_bc5__testmultiplegenomes.RAST.CDS.3174 or Pseudomonas_E_qingdaonensis_S5_bc5__testmultiplegenomes.RAST.CDS.4082

6. GDP-D-mannose:NAD+ 6-oxidoreductase, EC 1.1.1.132
   H2O + 2 NAD + GDP-mannose <=> 2 NADH + 3 H+ + GDP-D-mannuronate  (cytosol_0)
   Genes: Pseudomonas_E_qingdaonensis_S5_bc5__testmultiplegenomes.RAST.CDS.1443

7. GDP:D-mannose-1-phosphate guanylyltransferase, EC 2.7.7.22
   GDP + D-Mannose1-phosphate => Phosphate + GDP-mannose  (cytosol_0)
   Genes: Pseudomonas_E_qingdaonensis_S5_bc5__testmultiplegenomes.RAST.CDS.3174 or Pseudomonas_E_qingdaonensis_S5_bc5__testmultiplegenomes.RAST.CDS.4081 or Pseudomonas_E_qingdaonensis_S5_bc5__testmultiplegenomes.RAST.CDS.4082

Genes: Pseudomonas_E_qingdaonensis_S5_bc5__testmultiplegenomes.RAST.CDS.5790, Pseudomonas_E_qingdaonensis_S5_bc5__testmultiplegenomes.RAST.CDS.5791, Pseudomonas_E_qingdaonensis_S5_bc5__testmultiplegenomes.RAST.CDS.4081, Pseudomonas_E_qingdaonensis_S5_bc5__testmultiplegenomes.RAST.CDS.3174, Pseudomonas_E_qingdaonensis_S5_bc5__testmultiplegenomes.RAST.CDS.4082, Pseudomonas_E_qingdaonensis_S5_bc5__testmultiplegenomes.RAST.CDS.6321, Pseudomonas_E_qingdaonensis_S5_bc5__testmultiplegenomes.RAST.CDS.1443, Pseudomonas_E_qingdaonensis_S5_bc5__testmultiplegenomes.RAST.CDS.56, Pseudomonas_E_qingdaonensis_S5_bc5__testmultiplegenomes.RAST.CDS.5043, Pseudomonas_E_qingdaonensis_S5_bc5__testmultiplegenomes.RAST.CDS.5044

Subsystem: Fructose and mannose metabolism